One subsystem of agita_genomic (mishakula-group/Dechloromonas_agitata_GSM), a genome-scale metabolic model of an organism or community that the file does not name: 6 reactions and 2 genes.

1. Uroporphyrinogen-III carboxy-lyase, EC 4.1.1.37
   4 H+-c0 + UroporphyrinogenIII-c0 => 4 CO2-c0 + CoproporphyrinogenIII-c0  (cytosol)
   Genes: NZ_KI912532_1_848240_847203

2. Coproporphyrinogen:oxygen oxidoreductase(decarboxylating), EC 1.3.3.3
   2 H+-c0 + O2-c0 + CoproporphyrinogenIII-c0 => 2 H2O-c0 + 2 CO2-c0 + ProtoporphyrinogenIX-c0  (cytosol)
   Genes: NZ_KI912532_1_1439519_1438626

3. Protoporphyrinogen-IX:oxygen oxidoreductase, EC 1.3.3.4
   3 O2-c0 + 2 ProtoporphyrinogenIX-c0 => 6 H2O-c0 + 2 Protoporphyrin-c0  (cytosol)

4. protoporphyrinogen oxidase (aerobic), EC 1.3.3.4
   1.5 O2-c0 + ProtoporphyrinogenIX-c0 => 3 H2O-c0 + Protoporphyrin-c0  (cytosol)

5. protoporphyrinogen oxidase (anaerobic), EC 1.3.3.4
   3 Fumarate-c0 + ProtoporphyrinogenIX-c0 => 3 Succinate-c0 + Protoporphyrin-c0  (cytosol)

6. coproporphyrinogen oxidase, EC 1.3.3.3
   2 H+-c0 + 2 O2-c0 + CoproporphyrinogenIII-c0 => 2 CO2-c0 + 2 H2O2-c0 + ProtoporphyrinogenIX-c0  (cytosol)
   Genes: NZ_KI912532_1_1439519_1438626

Subsystem: 3,8-divinyl-chlorophyllide a biosynthesis I (aerobic, light-dependent)